Anaplerotic Reactions in Clostridium ljungdahlii DSM 13528
Subsystem of Clostridium ljungdahlii DSM 13528 (ThierryMondeel/FOSBE_2016), a genome-scale metabolic model of Clostridium ljungdahlii DSM 13528. It holds 4 reactions and 6 genes.
The model file names no subsystems; reactions are grouped by the subsystem or pathway that their identifiers have in BiGG, VMH, KEGG or MetaCyc, so a group may be only a fragment of its pathway.

reaction | equation | compartment | EC | gene rule | PMID
ME1: Malic enzyme (NAD) | L-Malate + NAD+ => Pyruvate + CO2 + NADH | cytosol | 1.1.1.38, 1.1.1.39 | CLJU_RS15045 or CLJU_RS12495 | -
ME2: Malic enzyme (NADP) | L-Malate + NADP+ => NADPH + CO2 + Pyruvate | cytosol | 1.1.1.40 | CLJU_RS02030 or CLJU_RS18940 | -
PPA: Inorganic diphosphatase | Diphosphate + H2O => 2 Phosphate + H+ | cytosol | 3.6.1.1 | CLJU_RS05135 | -
PPCK: Phosphoenolpyruvate carboxykinase | Oxaloacetate + ATP => Phosphoenolpyruvate + CO2 + ADP | cytosol | 4.1.1.49 | CLJU_RS03050 | -